# Carbapenem biosynthesis - Thermoanaerobacter sp. RKWS2
KEGG pathway thez00332
Organism: Thermoanaerobacter sp. RKWS2 (Prokaryotes > Bacteria > Clostridia > Thermoanaerobacter)
Derived from the reference map by orthology, which does not show that the pathway is active here.
Only part of this genome's gene assignments is listed here.
Class: Metabolism > Biosynthesis of other secondary metabolites

Carbapenems are broad-spectrum beta-lactam antibiotics, which are often considered as the antibiotics of last resort. A naturally occurring carbapenem, thienamycin, was first discovered in Streptomyces cattleya. This diagram shows how a simple carbapenem, carbapenem-3-carboxylate, is synthesized from malonyl-CoA and pyrroline-5-carboxylate. For structurally complex carbapenems, such as thienamycin, olivanic acid, epi-thienamycin and carbapenems of the OA-6129 group, uncertainty remains about the mechanism and timing for the inversion of the C-5 carbapenam bridgehead, the desaturation of the C-2/C-3 bond and the attachment of the C-2 and C-6 side chains.

## Reactions
- L-Glutamate => L-Glutamyl 5-phosphate. ATP + L-Glutamate <=> ADP + L-Glutamyl 5-phosphate (R00239, EC 2.7.2.11). Catalysed by glutamate 5-kinase: proB (OEI98_001280).
